Pathway: Histidine metabolism - Anabaena sp. YBS01
KEGG pathway ann00340
Organism: Anabaena sp. YBS01 (Prokaryotes > Bacteria > Cyanobacteriota > Anabaena)
Projected from a reference pathway through KEGG orthologs, so not all of it need apply to this organism.
Only part of this genome's gene assignments is listed here.
Class: Metabolism > Amino acid metabolism

Histidine biosynthesis, PRPP => histidine (module M00026, partly present):
(1) 5-Phospho-alpha-D-ribose 1-diphosphate <=> 1-(5-Phospho-D-ribosyl)-ATP. 1-(5-Phospho-D-ribosyl)-ATP + Diphosphate <=> ATP + 5-Phospho-alpha-D-ribose 1-diphosphate (R01071, EC 2.4.2.17). Catalysed by ATP phosphoribosyltransferase: EH233_23530.
(2) 1-(5-Phospho-D-ribosyl)-ATP => Phosphoribosyl-AMP. Reaction R04035.
(3) Phosphoribosyl-AMP => 5-(5-Phospho-D-ribosylaminoformimino)-1-(5-phosphoribosyl)-imidazole-4-carboxamide. Phosphoribosyl-AMP + H2O <=> 5-(5-Phospho-D-ribosylaminoformimino)-1-(5-phosphoribosyl)-imidazole-4-carboxamide (R04037, EC 3.5.4.19). Catalysed by phosphoribosyl-AMP cyclohydrolase: hisI (EH233_23700).
(4) 5-(5-Phospho-D-ribosylaminoformimino)-1-(5-phosphoribosyl)-imidazole-4-carboxamide => N-(5'-Phospho-D-1'-ribulosylformimino)-5-amino-1-(5''-phospho-D-ribosyl)-4-imidazolecarboxamide. Reaction R04640.
(5) N-(5'-Phospho-D-1'-ribulosylformimino)-5-amino-1-(5''-phospho-D-ribosyl)-4-imidazolecarboxamide => D-erythro-1-(Imidazol-4-yl)glycerol 3-phosphate. N-(5'-Phospho-D-1'-ribulosylformimino)-5-amino-1-(5''-phospho-D-ribosyl)-4-imidazolecarboxamide + L-Glutamine <=> D-erythro-1-(Imidazol-4-yl)glycerol 3-phosphate + 1-(5'-Phosphoribosyl)-5-amino-4-imidazolecarboxamide + L-Glutamate (R04558, EC 4.3.2.10). Catalysed by imidazole glycerol-phosphate synthase subunit HisF: hisF (EH233_26865); imidazole glycerol-phosphate synthase subunit HisH: hisH (EH233_03730).
(6) D-erythro-1-(Imidazol-4-yl)glycerol 3-phosphate => 3-(Imidazol-4-yl)-2-oxopropyl phosphate. D-erythro-1-(Imidazol-4-yl)glycerol 3-phosphate <=> 3-(Imidazol-4-yl)-2-oxopropyl phosphate + H2O (R03457, EC 4.2.1.19). Catalysed by imidazoleglycerol-phosphate dehydratase: hisB (EH233_24485).
(7) 3-(Imidazol-4-yl)-2-oxopropyl phosphate <=> L-Histidinol phosphate. Reaction R03243.
(8) L-Histidinol phosphate => L-Histidinol. Reaction R03013.
(9) L-Histidinol => L-Histidinal. L-Histidinol + NAD+ <=> L-Histidinal + NADH + H+ (R03012, EC 1.1.1.23). Catalysed by histidinol dehydrogenase: hisD (EH233_03100), hisD (EH233_10920).
(10) L-Histidinal => L-Histidine. L-Histidinal + H2O + NAD+ <=> L-Histidine + NADH + H+ (R01163, EC 1.1.1.23). Catalysed by histidinol dehydrogenase: hisD.

Further reactions:
L-Histidine => Hercynine. L-Histidine + 3 S-Adenosyl-L-methionine + H+ <=> Hercynine + 3 S-Adenosyl-L-homocysteine (R01169, EC 2.1.1.44). Catalysed by L-histidine Nalpha-methyltransferase: egtD (EH233_01630).
Imidazole-4-acetaldehyde => Imidazole-4-acetate. Imidazole-4-acetaldehyde + NAD+ + H2O <=> Imidazole-4-acetate + NADH + H+ (R04065, EC 1.2.1.3). Catalysed by aldehyde dehydrogenase (NAD+): EH233_11150.
N-Formyl-L-aspartate => L-Aspartate. N-Formyl-L-aspartate + H2O <=> Formate + L-Aspartate (R00526, EC 3.5.1.15). Catalysed by aspartoacylase: EH233_24070.
